Pathway: Biosynthesis of secondary metabolites - Lepeophtheirus salmonis (salmon louse) (part 1 of 2)
KEGG pathway lsm01110
Organism: Lepeophtheirus salmonis (salmon louse) (Eukaryotes > Animals > other Arthropods > Crustaceans)
The steps and any description are KEGG's general ones. This genome's genes are matched to them by orthology.
Class: Pathway map

C5 isoprenoid biosynthesis, mevalonate pathway (module M00095, complete in this genome)
(1) Acetyl-CoA <=> Acetoacetyl-CoA. 2 Acetyl-CoA <=> CoA + Acetoacetyl-CoA (R00238, EC 2.3.1.16, 2.3.1.9). Catalysed by acetyl-CoA C-acetyltransferase: Acat2 (121123375), Acat1 (121127472); acetyl-CoA acyltransferase 2: yip2 (121128946); acetyl-CoA acyltransferase: Mtpbeta (121130173).
(2) Acetoacetyl-CoA + Acetyl-CoA <=> (S)-3-Hydroxy-3-methylglutaryl-CoA. (S)-3-Hydroxy-3-methylglutaryl-CoA + CoA <=> Acetyl-CoA + H2O + Acetoacetyl-CoA (R01978, EC 2.3.3.10). Catalysed by hydroxymethylglutaryl-CoA synthase: Hmgs (121115818).
(3) (S)-3-Hydroxy-3-methylglutaryl-CoA <=> (R)-Mevalonate. (R)-Mevalonate + CoA + 2 NADP+ <=> (S)-3-Hydroxy-3-methylglutaryl-CoA + 2 NADPH + 2 H+ (R02082, EC 1.1.1.34). Catalysed by hydroxymethylglutaryl-CoA reductase (NADPH): Hmgcr (121129247).
(4) (R)-Mevalonate <=> (R)-5-Phosphomevalonate. ATP + (R)-Mevalonate <=> ADP + (R)-5-Phosphomevalonate (R02245, EC 2.7.1.36). Catalysed by mevalonate kinase: 121114348, 121116329.
(5) (R)-5-Phosphomevalonate <=> (R)-5-Diphosphomevalonate. ATP + (R)-5-Phosphomevalonate <=> ADP + (R)-5-Diphosphomevalonate (R03245, EC 2.7.4.2). Catalysed by phosphomevalonate kinase: Pmvk (121123926).
(6) (R)-5-Diphosphomevalonate <=> Isopentenyl diphosphate. ATP + (R)-5-Diphosphomevalonate <=> ADP + Orthophosphate + Isopentenyl diphosphate + CO2 (R01121, EC 4.1.1.33). Catalysed by diphosphomevalonate decarboxylase: Mvd (121118184).
(7) Isopentenyl diphosphate <=> Dimethylallyl diphosphate (R01123, EC 5.3.3.2). Catalysed by isopentenyl-diphosphate Delta-isomerase: 121120423, 121131460.

C10-C20 isoprenoid biosynthesis, non-plant eukaryotes (module M00367, complete in this genome)
(1) Dimethylallyl diphosphate + Isopentenyl diphosphate <=> Geranyl diphosphate. Dimethylallyl diphosphate + Isopentenyl diphosphate <=> Diphosphate + Geranyl diphosphate (R01658, EC 2.5.1.1). Catalysed by farnesyl diphosphate synthase: Fpps (121114784); geranylgeranyl diphosphate synthase, type III: qm (121115157); geranyl diphosphate synthase: 121129646.
(2) Geranyl diphosphate + Isopentenyl diphosphate <=> trans,trans-Farnesyl diphosphate. Geranyl diphosphate + Isopentenyl diphosphate <=> Diphosphate + trans,trans-Farnesyl diphosphate (R02003, EC 2.5.1.10). Catalysed by farnesyl diphosphate synthase: Fpps; geranylgeranyl diphosphate synthase, type III: qm.
(3) trans,trans-Farnesyl diphosphate + Isopentenyl diphosphate <=> Geranylgeranyl diphosphate. trans,trans-Farnesyl diphosphate + Isopentenyl diphosphate <=> Diphosphate + Geranylgeranyl diphosphate (R02061, EC 2.5.1.29). Catalysed by geranylgeranyl diphosphate synthase, type III: qm.

Photorespiration (module M00532, partly present)
(1) D-Ribulose 1,5-bisphosphate <=> 2-Phosphoglycolate + 3-Phospho-D-glycerate. Reaction R03140. No gene is listed for this step.
(2) 2-Phosphoglycolate <=> Glycolate. 2-Phosphoglycolate + H2O <=> Glycolate + Orthophosphate (R01334, EC 3.1.3.18). Catalysed by phosphoglycolate phosphatase: 121117253.
(3) Glycolate + Oxygen <=> Glyoxylate + Hydrogen peroxide. Reaction R00475. No gene is listed for this step.
(4) Hydrogen peroxide <=> Oxygen. 2 Hydrogen peroxide <=> Oxygen + 2 H2O (R00009, EC 1.11.1.6). Catalysed by catalase: 121119793.
(5) From the product of step 3: Glyoxylate + L-Glutamate <=> 2-Oxoglutarate + Glycine. Glycine + 2-Oxoglutarate <=> Glyoxylate + L-Glutamate (R00372, EC 2.6.1.44). Catalysed by alanine-glyoxylate transaminase / (R)-3-amino-2-methylpropionate-pyruvate transaminase: 121119659.
- Alternative to step 5: Glyoxylate => Glycine. L-Alanine + Glyoxylate <=> Pyruvate + Glycine (R00369, EC 2.6.1.44). Catalysed by alanine-glyoxylate transaminase / (R)-3-amino-2-methylpropionate-pyruvate transaminase: 121119659.
(6) Glycine <=> L-Serine. 5,10-Methylenetetrahydrofolate + Glycine + H2O <=> Tetrahydrofolate + L-Serine (R00945, EC 2.1.2.1). Catalysed by glycine hydroxymethyltransferase: 121121226, 121131735.
(7) L-Serine + Glyoxylate <=> Hydroxypyruvate + Glycine. Reaction R00588. No gene is listed for this step.
(8) Hydroxypyruvate <=> D-Glycerate. D-Glycerate + NAD+ <=> Hydroxypyruvate + NADH + H+ (R01388, EC 1.1.1.81). Catalysed by glyoxylate/hydroxypyruvate reductase: 121114298. Alternatively: D-Glycerate + NADP+ <=> Hydroxypyruvate + NADPH + H+ (R01392, EC 1.1.1.79, 1.1.1.81). Catalysed by glyoxylate/hydroxypyruvate reductase: 121114298.
(9) D-Glycerate <=> 3-Phospho-D-glycerate. Reaction R01514. No gene is listed for this step.
(10) From the product of step 7: Glycine <=> Ammonia. Glycine + Tetrahydrofolate + NAD+ <=> 5,10-Methylenetetrahydrofolate + Ammonia + CO2 + NADH + H+ (R01221, EC 1.4.1.27). Catalysed by glycine cleavage system P protein (glycine dehydrogenase): 121117708; dihydrolipoyl dehydrogenase: 121121038; glycine cleavage system T protein (aminomethyltransferase): 121117808; glycine cleavage system H protein: ppl (121129070).

Glyoxylate cycle (module M00012, partly present)
(1) Acetyl-CoA + Oxaloacetate <=> Citrate. Citrate + CoA <=> Acetyl-CoA + H2O + Oxaloacetate (R00351, EC 2.3.3.1). Catalysed by citrate synthase: kdn (121127255).
(2) Citrate <=> cis-Aconitate. Citrate <=> cis-Aconitate + H2O (R01325, EC 4.2.1.3). Catalysed by aconitate hydratase: 121116431, 121121680.
(3) cis-Aconitate <=> Isocitrate. Isocitrate <=> cis-Aconitate + H2O (R01900, EC 4.2.1.3). Catalysed by aconitate hydratase: 121116431, 121121680.
(4) Isocitrate <=> Glyoxylate. Reaction R00479. No gene is listed for this step.
(5) Acetyl-CoA + Glyoxylate => (S)-Malate. Reaction R00472 or R00473 then R10612. No gene is listed for this step.
(6) (S)-Malate <=> Oxaloacetate. (S)-Malate + NAD+ <=> Oxaloacetate + NADH + H+ (R00342, EC 1.1.1.37). Catalysed by malate dehydrogenase: Mdh1 (121123715); malate dehydrogenase: Mdh2 (121121272).

Further reactions
- 5-Dehydroavenasterol <=> Isofucosterol (R07487, EC 1.3.1.21). Catalysed by 7-dehydrocholesterol reductase: 121124146.
- Isofucosterol <=> beta-Sitosterol. Isofucosterol + NADPH + H+ <=> beta-Sitosterol + NADP+ (R07488, EC 1.3.1.-). Catalysed by Delta24-sterol reductase: 121126039, 121126078, 121126089, 121126183.
- 5-Dehydroepisterol <=> 24-Methylenecholesterol (R07492, EC 1.3.1.21). Catalysed by 7-dehydrocholesterol reductase: 121124146.
- 24-Methylenecholesterol <=> Campesterol. 24-Methylenecholesterol + NADPH + H+ <=> Campesterol + NADP+ (R07493, EC 1.3.1.-). Catalysed by Delta24-sterol reductase: 121126039, 121126078, 121126089, 121126183.
- 4,4-Dimethyl-5alpha-cholesta-8,14,24-trien-3beta-ol <=> 14-Demethyllanosterol. 14-Demethyllanosterol + NADP+ <=> 4,4-Dimethyl-5alpha-cholesta-8,14,24-trien-3beta-ol + NADPH + H+ (R05639, EC 1.3.1.70). Catalysed by Delta14-sterol reductase (lamin-B receptor): 121122417, 121123599.
- OPC8-CoA <=> trans-2-Enoyl-OPC8-CoA. OPC8-CoA + FAD <=> trans-2-Enoyl-OPC8-CoA + FADH2 (R07888, EC 1.3.3.6). Catalysed by acyl-CoA oxidase: 121115285, 121127602.
- OPC6-CoA <=> trans-2-Enoyl-OPC6-CoA. OPC6-CoA + FAD <=> trans-2-Enoyl-OPC6-CoA + FADH2 (R07892, EC 1.3.3.6). Catalysed by acyl-CoA oxidase: 121115285, 121127602.
- OPC4-CoA <=> trans-2-Enoyl-OPC4-CoA. OPC4-CoA + FAD <=> trans-2-Enoyl-OPC4-CoA + FADH2 (R07896, EC 1.3.3.6). Catalysed by acyl-CoA oxidase: 121115285, 121127602.
- 4-Coumarate <=> p-Coumaroyl-CoA. ATP + 4-Coumarate + CoA <=> AMP + Diphosphate + p-Coumaroyl-CoA (R01616, EC 6.2.1.12). Catalysed by 4-coumarate--CoA ligase: 121113690, 121129190.
- 3-Methyl-2-oxobutanoic acid <=> L-Valine. L-Valine + 2-Oxoglutarate <=> 3-Methyl-2-oxobutanoic acid + L-Glutamate (R01214, EC 2.6.1.42). Catalysed by branched-chain amino acid aminotransferase: Bcat (121127213).
- (S)-3-Methyl-2-oxopentanoic acid <=> L-Isoleucine. L-Isoleucine + 2-Oxoglutarate <=> (S)-3-Methyl-2-oxopentanoic acid + L-Glutamate (R02199, EC 2.6.1.42). Catalysed by branched-chain amino acid aminotransferase: Bcat.
- L-Glutamate <=> L-Glutamyl-tRNA(Glu). tRNA(Glu) + L-Glutamate + ATP <=> L-Glutamyl-tRNA(Glu) + Diphosphate + AMP (R05578, EC 6.1.1.17). Catalysed by glutamyl-tRNA synthetase: GluRS-m (121127762); bifunctional glutamyl/prolyl-tRNA synthetase: GluProRS (121124831).
- Coproporphyrinogen III <=> Protoporphyrinogen IX. Coproporphyrinogen III + Oxygen <=> Protoporphyrinogen IX + 2 CO2 + 2 H2O (R03220, EC 1.3.3.3). Catalysed by coproporphyrinogen III oxidase: Coprox (121113589).
- Riboflavin <=> FMN. ATP + Riboflavin <=> ADP + FMN (R00549, EC 2.7.1.26). Catalysed by riboflavin kinase: Rfk (121122646).
- FMN <=> FAD. ATP + FMN <=> Diphosphate + FAD (R00161, EC 2.7.7.2). Catalysed by FAD synthetase: 121124179.
- 4-Hydroxybenzoate + all-trans-Polyprenyl diphosphate <=> 4-Hydroxy-3-polyprenylbenzoate. all-trans-Polyprenyl diphosphate + 4-Hydroxybenzoate <=> 4-Hydroxy-3-polyprenylbenzoate + Diphosphate (R05000, EC 2.5.1.39). Catalysed by 4-hydroxybenzoate polyprenyltransferase: Coq2 (121114274).
- 2-Methoxy-6-all-trans-polyprenyl-1,4-benzoquinol <=> 5-Methoxy-2-methyl-3-(all-trans-polyprenyl)benzene-1,4-diol. S-Adenosyl-L-methionine + 2-Methoxy-6-all-trans-polyprenyl-1,4-benzoquinol <=> S-Adenosyl-L-homocysteine + 5-Methoxy-2-methyl-3-(all-trans-polyprenyl)benzene-1,4-diol (R09737, EC 2.1.1.201). Catalysed by 2-methoxy-6-polyprenyl-1,4-benzoquinol methylase: Coq5 (121127376).
- 5-Methoxy-2-methyl-3-(all-trans-polyprenyl)benzene-1,4-diol <=> 3-Demethylubiquinol. 5-Methoxy-2-methyl-3-(all-trans-polyprenyl)benzene-1,4-diol + Reduced acceptor + Oxygen <=> 3-Demethylubiquinol + Acceptor + H2O (R12067, EC 1.14.99.60). Catalysed by 3-demethoxyubiquinol 3-hydroxylase: Coq7 (121132356).
- D-Fructose 6-phosphate <=> D-Mannose 6-phosphate. D-Mannose 6-phosphate <=> D-Fructose 6-phosphate (R00772, EC 5.3.1.8). Catalysed by mannose-6-phosphate isomerase: Mpi (121117944).
- D-Mannose 6-phosphate <=> D-Mannose 1-phosphate (R01818, EC 5.4.2.8). Catalysed by phosphomannomutase: 121123258, 121131642.
- D-Mannose 1-phosphate <=> GDP-mannose. GTP + D-Mannose 1-phosphate <=> Diphosphate + GDP-mannose (R00885, EC 2.7.7.13). Catalysed by mannose-1-phosphate guanylyltransferase: Gmppb (121116023), Gmppa (121130071), 121130762.
- L-Methionine <=> S-Adenosyl-L-methionine. Orthophosphate + Diphosphate + S-Adenosyl-L-methionine <=> ATP + L-Methionine + H2O (R00177, EC 2.5.1.6). Catalysed by S-adenosylmethionine synthetase: 121121701, Sam-S (121126623).
- L-Tryptophan <=> Tryptamine. L-Tryptophan <=> Tryptamine + CO2 (R00685, EC 4.1.1.105, 4.1.1.28). Catalysed by aromatic-L-amino-acid/L-tryptophan decarboxylase: Ddc (121114519).
- Amylose <=> Starch (R02110, EC 2.4.1.18). Catalysed by 1,4-alpha-glucan branching enzyme: AGBE (121117793).
- Ammonia <=> L-Glutamine. ATP + L-Glutamate + Ammonia <=> ADP + Orthophosphate + L-Glutamine (R00253, EC 6.3.1.2). Catalysed by glutamine synthetase: Gs2 (121125863).
- L-Glutamine <=> Carbamoyl phosphate. 2 ATP + L-Glutamine + HCO3- + H2O <=> 2 ADP + Orthophosphate + L-Glutamate + Carbamoyl phosphate (R00575, EC 6.3.5.5). Catalysed by carbamoyl-phosphate synthase / aspartate carbamoyltransferase / dihydroorotase: r (121121486).
- L-Aspartate <=> beta-Alanine. L-Aspartate <=> beta-Alanine + CO2 (R00489, EC 4.1.1.11, 4.1.1.15). Catalysed by glutamate decarboxylase: Gad1 (121114331); sulfinoalanine decarboxylase / aspartate 1-decarboxylase: 121131820.
- Phenylpyruvate <=> L-Phenylalanine. L-Phenylalanine + 2-Oxoglutarate <=> Phenylpyruvate + L-Glutamate (R00694, EC 2.6.1.1, 2.6.1.5). Catalysed by tyrosine aminotransferase: Tat (121124065); aspartate aminotransferase, cytoplasmic: 121115312, 121118141; aspartate aminotransferase, mitochondrial: 121117424.
- 24-Methylenecholesterol <=> 24-epi-Campesterol. 24-Methylenecholesterol + NADPH + H+ <=> 24-epi-Campesterol + NADP+ (R11096, EC 1.3.1.-). Catalysed by Delta24-sterol reductase: 121126039, 121126078, 121126089, 121126183.
- trans,trans-Farnesyl diphosphate <=> ditrans,polycis-Polyprenyl diphosphate. trans,trans-Farnesyl diphosphate + n Isopentenyl diphosphate <=> ditrans,polycis-Polyprenyl diphosphate + n Diphosphate (R05556, EC 2.5.1.87). Catalysed by ditrans,polycis-polyprenyl diphosphate synthase: Dhdds (121114520); dehydrodolichyl diphosphate syntase complex subunit NUS1: Tango14 (121122637).
- trans,trans-Farnesyl diphosphate <=> all-trans-Decaprenyl diphosphate. trans,trans-Farnesyl diphosphate + 7 Isopentenyl diphosphate <=> all-trans-Decaprenyl diphosphate + 7 Diphosphate (R09249, EC 2.5.1.91). Catalysed by decaprenyl-diphosphate synthase subunit 1: qless (121120836), 121121489; decaprenyl-diphosphate synthase subunit 2: Pdss2 (121125035).
- trans,trans-Farnesyl diphosphate <=> S-Farnesyl protein. trans,trans-Farnesyl diphosphate + Protein-cysteine <=> S-Farnesyl protein + Diphosphate (R09844, EC 2.5.1.58). Catalysed by protein farnesyltransferase subunit beta: Fntb (121125633); protein farnesyltransferase/geranylgeranyltransferase type-1 subunit alpha: 121113646.
- S-Farnesyl protein <=> Protein C-terminal S-farnesyl-L-cysteine. S-Farnesyl protein + H2O <=> Protein C-terminal S-farnesyl-L-cysteine + Peptide (R09845, EC 3.4.24.84). Catalysed by STE24 endopeptidase: 121118112; intramembrane prenyl-peptidase: 121116372, 121118624.
- Protein C-terminal S-farnesyl-L-cysteine <=> Protein C-terminal S-farnesyl-L-cysteine methyl ester. S-Adenosyl-L-methionine + Protein C-terminal S-farnesyl-L-cysteine <=> S-Adenosyl-L-homocysteine + Protein C-terminal S-farnesyl-L-cysteine methyl ester (R04496, EC 2.1.1.100). Catalysed by protein-S-isoprenylcysteine O-methyltransferase: Icmt (121131769).
- Farnesylcysteine <=> 2-trans,6-trans-Farnesal. Farnesylcysteine + Oxygen + H2O <=> 2-trans,6-trans-Farnesal + L-Cysteine + Hydrogen peroxide (R09562, EC 1.8.3.5, 1.8.3.6). Catalysed by prenylcysteine oxidase / farnesylcysteine lyase: 121114065.
- Zymosterol <=> 5alpha-Cholest-8-en-3beta-ol. Zymosterol + NADPH + H+ <=> 5alpha-Cholest-8-en-3beta-ol + NADP+ (R07498, EC 1.3.1.72). Catalysed by Delta24-sterol reductase: 121126039, 121126078, 121126089, 121126183.
- Acyl-carrier protein + Malonyl-CoA <=> Malonyl-[acyl-carrier protein]. Malonyl-CoA + Acyl-carrier protein <=> CoA + Malonyl-[acyl-carrier protein] (R01626, EC 2.3.1.39). Catalysed by [acyl-carrier-protein] S-malonyltransferase: beg (121132039).
- Acetyl-CoA + Oxaloacetate <=> Citrate. ATP + Citrate + CoA <=> ADP + Orthophosphate + Acetyl-CoA + Oxaloacetate (R00352, EC 2.3.3.8). Catalysed by ATP citrate (pro-S)-lyase: ATPCL (121121478).
- Acetyl-CoA <=> Malonyl-CoA. ATP + Acetyl-CoA + HCO3- <=> ADP + Orthophosphate + Malonyl-CoA (R00742, EC 6.4.1.2). Catalysed by acetyl-CoA carboxylase / biotin carboxylase 1: ACC (121124022).
- Acetaldehyde <=> Acetate. Acetaldehyde + NAD+ + H2O <=> Acetate + NADH + H+ (R00710, EC 1.2.1.3). Catalysed by aldehyde dehydrogenase (NAD+): 121118107, 121125822, 121125953, 121125955, Aldh (121128989); aldehyde dehydrogenase family 9 member A1: 121116498; aldehyde dehydrogenase family 7 member A1: Aldh7A1 (121127381).
- Acetate <=> Acetyl-CoA. ATP + Acetate + CoA <=> AMP + Diphosphate + Acetyl-CoA (R00235, EC 6.2.1.1). Catalysed by acetyl-CoA synthetase: AcCoAS (121117432), 121128998.
- Propanoyl-CoA + Acetyl-CoA <=> 2-Methylacetoacetyl-CoA. Propanoyl-CoA + Acetyl-CoA <=> CoA + 2-Methylacetoacetyl-CoA (R00927, EC 2.3.1.16). Catalysed by acetyl-CoA acyltransferase 2: yip2; acetyl-CoA acyltransferase: Mtpbeta.
- trans-Cinnamate <=> Cinnamoyl-CoA. ATP + trans-Cinnamate + CoA <=> AMP + Diphosphate + Cinnamoyl-CoA (R02255, EC 6.2.1.12). Catalysed by 4-coumarate--CoA ligase: 121113690, 121129190.
- Acetaldehyde <=> Acetate. Acetaldehyde + NADP+ + H2O <=> Acetate + NADPH + H+ (R00711, EC 1.2.1.5). Catalysed by aldehyde dehydrogenase (NAD(P)+): Aldh-III (121125142).
- Very-long-chain acyl-CoA + Malonyl-CoA <=> Very-long-chain 3-oxoacyl-CoA. Very-long-chain acyl-CoA + Malonyl-CoA <=> Very-long-chain 3-oxoacyl-CoA + CO2 + CoA (R10825, EC 2.3.1.199). Catalysed by elongation of very long chain fatty acids protein 6: Baldspot (121126841); elongation of very long chain fatty acids protein 5: 121123275; elongation of very long chain fatty acids protein 4: 121121675, 121125779; elongation of very long chain fatty acids protein 7: 121119726.
- Malonyl-CoA <=> Dodecanoyl-[acyl-carrier protein]. Malonyl-CoA + Acetyl-CoA <=> Dodecanoyl-[acyl-carrier protein] (R11671). Catalysed by [acyl-carrier-protein] S-malonyltransferase: beg.
- 4-Hydroxybenzoate + all-trans-Nonaprenyl diphosphate <=> 3-Nonaprenyl-4-hydroxybenzoate. all-trans-Nonaprenyl diphosphate + 4-Hydroxybenzoate <=> Diphosphate + 3-Nonaprenyl-4-hydroxybenzoate (R07273, EC 2.5.1.39). Catalysed by 4-hydroxybenzoate polyprenyltransferase: Coq2.
- L-Aspartate <=> Oxaloacetate. L-Aspartate + 2-Oxoglutarate <=> Oxaloacetate + L-Glutamate (R00355, EC 2.6.1.1). Catalysed by aspartate aminotransferase, cytoplasmic: 121115312, 121118141; aspartate aminotransferase, mitochondrial: 121117424.
- Pyruvate <=> Phosphoenolpyruvate. ATP + Pyruvate <=> ADP + Phosphoenolpyruvate (R00200, EC 2.7.1.40). Catalysed by pyruvate kinase: 121113897, 121115090, 121129056.
- Pyruvate <=> Acetyl-CoA. Pyruvate + CoA + NAD+ <=> Acetyl-CoA + CO2 + NADH + H+ (R00209, EC 1.2.1.104). Catalysed by pyruvate dehydrogenase E1 component subunit alpha: 121128573; pyruvate dehydrogenase E1 component subunit beta: Pdhb (121118948); dihydrolipoyl dehydrogenase: 121121038; pyruvate dehydrogenase E2 component (dihydrolipoyllysine-residue acetyltransferase): 121123767, muc (121131405).
- Oxaloacetate <=> Phosphoenolpyruvate. GTP + Oxaloacetate <=> GDP + Phosphoenolpyruvate + CO2 (R00431, EC 4.1.1.32). Catalysed by phosphoenolpyruvate carboxykinase (GTP): 121121608.
- Oxaloacetate <=> Phosphoenolpyruvate. ITP + Oxaloacetate <=> IDP + Phosphoenolpyruvate + CO2 (R00726, EC 4.1.1.32). Catalysed by phosphoenolpyruvate carboxykinase (GTP): 121121608.
- Caffeate <=> Caffeoyl-CoA. ATP + Caffeate + CoA <=> AMP + Diphosphate + Caffeoyl-CoA (R01943, EC 6.2.1.12). Catalysed by 4-coumarate--CoA ligase: 121113690, 121129190.
- Ferulate <=> Feruloyl-CoA. ATP + Ferulate + CoA <=> AMP + Diphosphate + Feruloyl-CoA (R02194, EC 6.2.1.12). Catalysed by 4-coumarate--CoA ligase: 121113690, 121129190.
- Sinapyl alcohol <=> Syringyl lignin (R03919, EC 1.11.1.7). Catalysed by peroxiredoxin 6: Prx6a (121116802).
- Sinapate <=> Sinapoyl-CoA. ATP + Sinapate + CoA <=> AMP + Diphosphate + Sinapoyl-CoA (R02221, EC 6.2.1.12). Catalysed by 4-coumarate--CoA ligase: 121113690, 121129190.
- 5-Hydroxyferulic acid <=> 5-Hydroxyferuloyl-CoA. 5-Hydroxyferulic acid + CoA + ATP <=> 5-Hydroxyferuloyl-CoA + AMP + Diphosphate (R06583, EC 6.2.1.12). Catalysed by 4-coumarate--CoA ligase: 121113690, 121129190.
- 3,4-Dihydroxy-L-phenylalanine <=> Dopamine. 3,4-Dihydroxy-L-phenylalanine <=> Dopamine + CO2 (R02080, EC 4.1.1.28). Catalysed by aromatic-L-amino-acid/L-tryptophan decarboxylase: Ddc.
- L-Tyrosine <=> 3-(4-Hydroxyphenyl)pyruvate. L-Tyrosine + H2O + Oxygen <=> 3-(4-Hydroxyphenyl)pyruvate + Ammonia + Hydrogen peroxide (R00729, EC 1.4.3.2). Catalysed by L-amino-acid oxidase: 121116906, 121116907.
- L-Tyrosine <=> 3-(4-Hydroxyphenyl)pyruvate. L-Tyrosine + 2-Oxoglutarate <=> 3-(4-Hydroxyphenyl)pyruvate + L-Glutamate (R00734, EC 2.6.1.1, 2.6.1.5). Catalysed by tyrosine aminotransferase: Tat; aspartate aminotransferase, cytoplasmic: 121115312, 121118141; aspartate aminotransferase, mitochondrial: 121117424.
- L-Tyrosine <=> Tyramine. L-Tyrosine <=> Tyramine + CO2 (R00736, EC 4.1.1.28). Catalysed by aromatic-L-amino-acid/L-tryptophan decarboxylase: Ddc.
- L-Tyrosine <=> 3,4-Dihydroxy-L-phenylalanine. L-Tyrosine + Tetrahydrobiopterin + Oxygen <=> 3,4-Dihydroxy-L-phenylalanine + 4a-Hydroxytetrahydrobiopterin (R07212, EC 1.14.16.2). Catalysed by tyrosine 3-monooxygenase: ple (121120410).
- Coniferyl alcohol <=> Guaiacyl lignin (R02596, EC 1.11.1.7). Catalysed by peroxiredoxin 6: Prx6a.
- 4-Coumaryl alcohol <=> p-Hydroxyphenyl lignin (R04007, EC 1.11.1.7). Catalysed by peroxiredoxin 6: Prx6a.
- Dimethylallyl diphosphate <=> tRNA containing 6-isopentenyladenosine. Dimethylallyl diphosphate + tRNA adenine <=> Diphosphate + tRNA containing 6-isopentenyladenosine (R01122, EC 2.5.1.75). Catalysed by tRNA dimethylallyltransferase: 121131918.
- Menaquinone <=> 2,3-Epoxymenaquinone. 2,3-Epoxymenaquinone + Dithiothreitol <=> Menaquinone + Oxidized dithiothreitol + H2O (R09992, EC 1.17.4.4). Catalysed by vitamin-K-epoxide reductase (warfarin-sensitive): Vkor (121122276).
- Phylloquinone <=> Vitamin K1 epoxide. Phylloquinone + Oxidized dithiothreitol + H2O <=> Vitamin K1 epoxide + Dithiothreitol (R03511, EC 1.17.4.4). Catalysed by vitamin-K-epoxide reductase (warfarin-sensitive): Vkor.
- L-Histidine <=> Histamine. L-Histidine <=> Histamine + CO2 (R01167, EC 4.1.1.22). Catalysed by histidine decarboxylase: 121121924.
- L-Glutamate <=> 2-Oxoglutarate. 2 L-Glutamate + NAD+ <=> L-Glutamine + 2-Oxoglutarate + NADH + H+ (R00093, EC 1.4.1.14). Catalysed by glutamate synthase (NADH): 121128450.
- 2-Oxoglutarate <=> Succinyl-CoA. 2-Oxoglutarate + CoA + NAD+ <=> Succinyl-CoA + CO2 + NADH + H+ (R08549, EC 1.2.1.105). Catalysed by 2-oxoglutarate dehydrogenase E1 component: 121123663, 121127342; dihydrolipoyl dehydrogenase: 121121038; 2-oxoglutarate dehydrogenase E2 component (dihydrolipoamide succinyltransferase): 121121256.
- L-Glutamate <=> L-Glutamyl 5-phosphate. ATP + L-Glutamate <=> ADP + L-Glutamyl 5-phosphate (R00239, EC 2.7.2.11). Catalysed by delta-1-pyrroline-5-carboxylate synthetase: P5CS (121123890).
- Heme <=> Heme O. Heme + H2O + trans,trans-Farnesyl diphosphate <=> Heme O + Diphosphate (R07411, EC 2.5.1.141). Catalysed by heme o synthase: Cox10 (121119196).
- Heme O <=> Heme A. Heme O + H2O + 2 Acceptor <=> Heme A + 2 Reduced acceptor (R07412, EC 1.17.99.9). Catalysed by heme a synthase: 121129011.
- 3-Phospho-D-glycerate <=> 3-Phospho-D-glyceroyl phosphate. ATP + 3-Phospho-D-glycerate <=> ADP + 3-Phospho-D-glyceroyl phosphate (R01512, EC 2.7.2.3). Catalysed by phosphoglycerate kinase: Pgk (121129006), 121130810.
- L-Serine <=> L-Cysteine. L-Serine + Hydrogen sulfide <=> L-Cysteine + H2O (R00891, EC 4.2.1.22). Catalysed by cystathionine beta-synthase: 121118231.
- L-Serine <=> L-Cystathionine. L-Serine + L-Homocysteine <=> L-Cystathionine + H2O (R01290, EC 4.2.1.22). Catalysed by cystathionine beta-synthase: 121118231.
- L-Cystathionine <=> L-Cysteine. L-Cystathionine + H2O <=> L-Cysteine + Ammonia + 2-Oxobutanoate (R01001, EC 4.4.1.1). Catalysed by cystathionine gamma-lyase: Cth (121116940).
- L-Cystathionine <=> L-Homocysteine. L-Cystathionine + H2O <=> L-Homocysteine + Ammonia + Pyruvate (R01286, EC 4.4.1.13). Catalysed by kynurenine---oxoglutarate transaminase / cysteine-S-conjugate beta-lyase / glutamine---phenylpyruvate transaminase: Kyat (121122973).
- 2-Oxo-5-methylthiopentanoic acid <=> Homomethionine. 2-Oxo-5-methylthiopentanoic acid + L-Amino acid <=> Homomethionine + 2-Oxo acid (R08622, EC 2.6.1.-). Catalysed by branched-chain amino acid aminotransferase: Bcat.
- L-Homocysteine <=> L-Methionine. Betaine + L-Homocysteine <=> N,N-Dimethylglycine + L-Methionine (R02821, EC 2.1.1.5). Catalysed by betaine-homocysteine S-methyltransferase: 121129618.
- L-Homocysteine <=> L-Methionine. S-Methyl-L-methionine + L-Homocysteine <=> 2 L-Methionine (R11063, EC 2.1.1.10). Catalysed by homocysteine S-methyltransferase: 121120951.
- D-Glycerate <=> 2-Phospho-D-glycerate. D-Glycerate + ATP <=> 2-Phospho-D-glycerate + ADP (R08572, EC 2.7.1.165). Catalysed by glycerate 2-kinase: 121114588.
- 2-Phospho-D-glycerate <=> Phosphoenolpyruvate. 2-Phospho-D-glycerate <=> Phosphoenolpyruvate + H2O (R00658, EC 4.2.1.11). Catalysed by enolase 1/2/3: Eno (121117855).
- 2-Phospho-D-glycerate <=> 3-Phospho-D-glycerate (R01518, EC 5.4.2.11). Catalysed by 2,3-bisphosphoglycerate-dependent phosphoglycerate mutase: Pglym78 (121117370).
- Ammonia <=> L-Glutamine. L-Glutamine + H2O <=> L-Glutamate + Ammonia (R00256, EC 3.5.1.2, 6.3.5.5). Catalysed by glutaminase: 121116435, 121117333, 121117446, 121126800; carbamoyl-phosphate synthase / aspartate carbamoyltransferase / dihydroorotase: r.
- L-Proline <=> (S)-1-Pyrroline-5-carboxylate. L-Proline + NAD+ <=> (S)-1-Pyrroline-5-carboxylate + NADH + H+ (R01248, EC 1.5.1.2). Catalysed by pyrroline-5-carboxylate reductase: 121115083, 121116544, 121129305.
- L-Proline <=> (S)-1-Pyrroline-5-carboxylate. L-Proline + NADP+ <=> (S)-1-Pyrroline-5-carboxylate + NADPH + H+ (R01251, EC 1.5.1.2). Catalysed by pyrroline-5-carboxylate reductase: 121115083, 121116544, 121129305.
- L-Proline <=> (S)-1-Pyrroline-5-carboxylate. L-Proline + Quinone <=> (S)-1-Pyrroline-5-carboxylate + Hydroquinone (R01253, EC 1.5.5.2). Catalysed by proline dehydrogenase: slgA (121127443).
- ATP + Glycerol <=> ADP + sn-Glycerol 3-phosphate (R00847, EC 2.7.1.30). Catalysed by glycerol kinase: mri (121114770), 121126122, Gk1 (121130037).
- Links sn-Glycerol 3-phosphate and Glycerol. sn-Glycerol 3-phosphate + H2O <=> Glycerol + Orthophosphate (R00841, EC 3.1.3.21). Catalysed by (DL)-glycerol-3-phosphatase: 121121101.
- ATP + Glycerone <=> ADP + Glycerone phosphate (R01011, EC 2.7.1.29). Catalysed by triose/dihydroxyacetone kinase / FAD-AMP lyase (cyclizing): 121117096.
- ADP <=> ATP. ATP + H2O <=> ADP + Orthophosphate (R00086, EC 3.6.1.5, 3.6.1.-). Catalysed by adenosinetriphosphatase: 121116039, 121131787, 121131792; apyrase: 121122174.
- ATP + 1-Acylglycerol <=> ADP + 1-Acyl-sn-glycerol 3-phosphate (R02757, EC 2.7.1.94). Catalysed by acylglycerol kinase: Mulk (121115265).
- Links 1-Acylglycerol and Glycerol. 1-Acylglycerol + H2O <=> Glycerol + Fatty acid (R01351, EC 3.1.1.23). Catalysed by acylglycerol lipase: 121121613, 121121803, 121129383; abhydrolase domain-containing protein 16A: 121125834.
- Links D-Glyceraldehyde and D-Glycerate. D-Glyceraldehyde + NAD+ + H2O <=> D-Glycerate + NADH + H+ (R01752, EC 1.2.1.3). Catalysed by aldehyde dehydrogenase (NAD+): 121118107, 121125822, 121125953, 121125955, Aldh; aldehyde dehydrogenase family 9 member A1: 121116498; aldehyde dehydrogenase family 7 member A1: Aldh7A1.
- Links Triacylglycerol and 1,2-Diacyl-sn-glycerol. Triacylglycerol + H2O <=> 1,2-Diacyl-sn-glycerol + Fatty acid (R02250, EC 3.1.1.3). Catalysed by pancreatic triacylglycerol lipase: 121127745; pancreatic lipase-related protein 1: 121124609.
